AGORA2 Staphylococcus aureus subsp aureus USA300 TCH959: Glycolysis/gluconeogenesis
Organism: Staphylococcus aureus subsp aureus USA300 TCH959
33 reactions and 32 genes.

reaction | equation | compartment | EC | gene rule | PMID
6PHBG: 6-phospho-beta-glucosidase | Water + Salicin 6-phosphate → 2-(Hydroxymethyl)phenol + D-Glucose 6-phosphate | cytosol | 3.2.1.86 | HMPREF0776_RS11180 | -
G6PI: alpha-D-Glucose 6-phosphate ketol-isomerase | D-Glucose 6-phosphate ⇌ beta-D-glucose 6-phosphate | cytosol | 5.3.1.9 | HMPREF0776_RS02315 | -
G6PI3: beta-D-Glucose 6-phosphate ketol-isomerase | beta-D-glucose 6-phosphate ⇌ D-Fructose 6-phosphate | cytosol | 5.3.1.9 | HMPREF0776_RS02315 | -
PFK: Phosphofructokinase | ATP + D-Fructose 6-phosphate → ADP + D-Fructose 1,6-bisphosphate + proton | cytosol | 2.7.1.11 | HMPREF0776_RS06230 | -
FBA: Fructose-Bisphosphate Aldolase | D-Fructose 1,6-bisphosphate ⇌ Dihydroxyacetone phosphate + Glyceraldehyde 3-phosphate | cytosol | 4.1.2.13 | HMPREF0776_RS13565 or HMPREF0776_RS09520 | -
TPI: Triose-Phosphate Isomerase | Dihydroxyacetone phosphate ⇌ Glyceraldehyde 3-phosphate | cytosol | 5.3.1.1 | HMPREF0776_RS01490 | -
GAPD: Glyceraldehyde-3-Phosphate Dehydrogenase | Glyceraldehyde 3-phosphate + Nicotinamide adenine dinucleotide + hydrogenphosphate ⇌ 3-Phospho-D-glyceroyl phosphate + proton + Nicotinamide adenine dinucleotide - reduced | cytosol | 1.2.1.12, 1.2.1.59 | HMPREF0776_RS01480 | -
ACYP: Acylphosphatase | 3-Phospho-D-glyceroyl phosphate + Water → 3-Phospho-D-glycerate + proton + hydrogenphosphate | cytosol | 3.6.1.7 | HMPREF0776_RS04695 | -
PGK: Phosphoglycerate Kinase | 3-Phospho-D-glycerate + ATP ⇌ 3-Phospho-D-glyceroyl phosphate + ADP | cytosol | 2.7.2.3 | HMPREF0776_RS01485 | -
GAPD_NADP: D-Glyceraldehyde-3-phosphate:NADP+ oxidoreductase(phosphorylating) | Glyceraldehyde 3-phosphate + Nicotinamide adenine dinucleotide phosphate + hydrogenphosphate ⇌ 3-Phospho-D-glyceroyl phosphate + proton + Nicotinamide adenine dinucleotide phosphate - reduced | cytosol | 1.2.1.13, 1.2.1.59 | HMPREF0776_RS06170 | -
PGM: Phosphoglycerate Mutase | D-Glycerate 2-phosphate ⇌ 3-Phospho-D-glycerate | cytosol | 5.4.2.1, 5.4.2.11, 5.4.2.12 | HMPREF0776_RS08545 or HMPREF0776_RS01495 | -
FBP: Fructose-Bisphosphatase | D-Fructose 1,6-bisphosphate + Water → D-Fructose 6-phosphate + hydrogenphosphate | cytosol | 3.1.3.11 | HMPREF0776_RS09055 | -
PGI: Glucose-6-Phosphate Isomerase | D-Glucose 6-phosphate ⇌ D-Fructose 6-phosphate | cytosol | 5.3.1.9 | HMPREF0776_RS02315 | -
PGMT: Phosphoglucomutase | D-Glucose 1-phosphate ⇌ D-Glucose 6-phosphate | cytosol | 5.4.2.2, 5.4.2.5, 5.4.2.8 | - | -
6PHBG2: Salicin 6 phosphate glucohydrolase | Water + Salicin 6-phosphate → 2-(Hydroxymethyl)phenol + beta-D-glucose 6-phosphate | cytosol | 3.2.1.86 | HMPREF0776_RS11180 | -
AB6PGH: Arbutin 6-phosphate glucohydrolase | Arbutin 6-phosphate + Water → D-Glucose 6-phosphate + Hydroquinone | cytosol | 3.2.1.86 | HMPREF0776_RS11180 | -
AB6PGH2: Arbutin 6-phosphate glucohydrolase | Arbutin 6-phosphate + Water → beta-D-glucose 6-phosphate + Hydroquinone | cytosol | 3.2.1.86 | HMPREF0776_RS11180 | -
ALCD2x: alcohol dehydrogenase (ethanol) | Ethanol + Nicotinamide adenine dinucleotide ⇌ Acetaldehyde + proton + Nicotinamide adenine dinucleotide - reduced | cytosol | 1.1.1.1, 1.1.1.71 | HMPREF0776_RS00600 or HMPREF0776_RS10605 | -
ALDD2x: Aldehyde Dehydrogenase (Acetaldehyde, NAD) | Acetaldehyde + Water + Nicotinamide adenine dinucleotide → Acetate + 2 proton + Nicotinamide adenine dinucleotide - reduced | cytosol | 1.2.1.3, 1.2.1.5 | HMPREF0776_RS12660 or HMPREF0776_RS13580 | -
ACS: Acetyl Coenzyme A Synthetase | Acetate + ATP + Coenzyme A → Acetyl-CoA + AMP + Diphosphate | cytosol | 6.2.1.1 | HMPREF0776_RS06425 or HMPREF0776_RS15685 | -
PDHbr: pyruvate dehydrogenase (dihydrolipoamide) reversible | S-Acetyldihydrolipoamide + Coenzyme A ⇌ Acetyl-CoA + dihydrolipoamide | cytosol | 2.3.1.12 | HMPREF0776_RS02985 | -
PDHc: pyruvate dehydrogenase (dihydrolipoamide dehydrogenase) | dihydrolipoamide + Nicotinamide adenine dinucleotide → proton + lipoamide + Nicotinamide adenine dinucleotide - reduced | cytosol | 1.8.1.4 | HMPREF0776_RS05345 or HMPREF0776_RS02990 or HMPREF0776_RS00495 | -
THMPPC: Thiamin diphosphate carboxylase | Acetaldehyde + Thiamine diphosphate ⇌ Hydroxy ethyl Thiamin diphosphate | cytosol | - | HMPREF0776_RS10800 | -
ALDD8x: aldehyde dehydrogenase D glyceraldehyde NAD | D-Glyceraldehyde + Water + Nicotinamide adenine dinucleotide → D-glycerate + 2 proton + Nicotinamide adenine dinucleotide - reduced | cytosol | - | HMPREF0776_RS12660 or HMPREF0776_RS13580 | -
BGLA1: 6-phospho-beta-glucosidase | 6-Phospho-beta-D-glucosyl-(1,4)-D-glucose + Water → D-Glucose 6-phosphate + D-glucose | cytosol | 3.2.1.86 | HMPREF0776_RS11180 | -
GALM1r: aldose 1-epimerase (glucose), reversible | beta D-glucose ⇌ D-glucose | cytosol | 5.1.3.3 | HMPREF0776_RS08140 | -
HEX1: Hexokinase (D-Glucose:ATP) | ATP + D-glucose → ADP + D-Glucose 6-phosphate + proton | cytosol | 2.7.1.1, 2.7.1.2 | HMPREF0776_RS05490 | -
ENO: Enolase | D-Glycerate 2-phosphate ⇌ Water + Phosphoenolpyruvate | cytosol | 4.2.1.11 | HMPREF0776_RS01500 | -
PYK: Pyruvate Kinase | ADP + proton + Phosphoenolpyruvate → ATP + Pyruvate | cytosol | 2.7.1.40 | HMPREF0776_RS06225 | -
LDH_L: L-Lactate Dehydrogenase | L-lactate + Nicotinamide adenine dinucleotide ⇌ proton + Nicotinamide adenine dinucleotide - reduced + Pyruvate | cytosol | 1.1.1.27 | HMPREF0776_RS09495 or HMPREF0776_RS11045 | -
FRUK: fructose-1-phosphate kinase | ATP + D-Fructose 1-phosphate → ADP + D-Fructose 1,6-bisphosphate + proton | cytosol | 2.7.1.56 | HMPREF0776_RS01075 and HMPREF0776_RS07395 | -
HEXb: ATPD-glucose 6-phosphotransferase | ATP + beta D-glucose → ADP + beta-D-glucose 6-phosphate + proton | cytosol | 2.7.1.1 | HMPREF0776_RS05490 | -
PFK_2: Phosphofructokinase | ATP + D-Tagatose 6-phosphate → ADP + proton + D-Tagatose 1,6-biphosphate | cytosol | 2.7.1.11 | (HMPREF0776_RS07395 and HMPREF0776_RS01075) or HMPREF0776_RS06230 | -

Genes: HMPREF0776_RS11180, HMPREF0776_RS06425, HMPREF0776_RS15685, HMPREF0776_RS04695, HMPREF0776_RS00600, HMPREF0776_RS10605, HMPREF0776_RS12660, HMPREF0776_RS13580, HMPREF0776_RS01500, HMPREF0776_RS13565, HMPREF0776_RS09520, HMPREF0776_RS09055, HMPREF0776_RS01075, HMPREF0776_RS07395, HMPREF0776_RS02315, HMPREF0776_RS08140, HMPREF0776_RS01480, HMPREF0776_RS06170, HMPREF0776_RS05490, HMPREF0776_RS09495, HMPREF0776_RS11045, HMPREF0776_RS02985, HMPREF0776_RS05345, HMPREF0776_RS02990, HMPREF0776_RS00495, HMPREF0776_RS06230, HMPREF0776_RS01485, HMPREF0776_RS08545, HMPREF0776_RS01495, HMPREF0776_RS06225, HMPREF0776_RS10800, HMPREF0776_RS01490